Membrane Lipid Metabolism in Escherichia coli str. K-12 substr. MG1655
Subsystem of Result_E_coli_K12_iJO1366 (ankueken/SCC), a genome-scale metabolic model of Escherichia coli str. K-12 substr. MG1655. It holds 41 reactions and 15 genes.

1. acetyl-CoA acyltransferase (hexadecanoyl-CoA), (r), EC 2.3.1.16
   3-Oxooctadecanoyl-CoA + CoA <-> Acetyl-CoA + Palmitoyl-CoA (n-C16:0CoA)  (cytosol)
   Genes: fadI [b2342] or fadA [b3845]

2. acetyl-CoA C-acetyltransferase, EC 2.3.1.9
   2 Acetyl-CoA <-> Acetoacetyl-CoA + CoA  (cytosol)
   Genes: atoB [b2224] or fadI [b2342] or fadA [b3845]

3. 3-hydroxyacyl-CoA dehydrogenase (acetoacetyl-CoA), EC 1.1.1.35
   Acetoacetyl-CoA + H+ + NADH <-> (S)-3-Hydroxybutanoyl-CoA + NAD+  (cytosol)
   Genes: fadB [b3846] or fadJ [b2341]

4. 3-hydroxyacyl-CoA dehydratase (3-hydroxybutanoyl-CoA), EC 4.2.1.17
   (S)-3-Hydroxybutanoyl-CoA <-> Crotonoyl-CoA + H2O  (cytosol)
   Genes: fadB [b3846] or fadJ [b2341]

5. acyl-CoA dehydrogenase (butanoyl-CoA), EC 1.3.99.2
   Butanoyl-CoA + FAD <-> Crotonoyl-CoA + FADH2  (cytosol)
   Genes: fadE [b0221]

6. acetyl-CoA C-acyltransferase (butanoyl-CoA) (r), EC 2.3.1.16
   Acetyl-CoA + Butanoyl-CoA <-> 3-Oxohexanoyl-CoA + CoA  (cytosol)
   Genes: fadI [b2342] or fadA [b3845]

7. 3-hydroxyacyl-CoA dehydrogenase (3-oxohexanoyl-CoA), EC 1.1.1.35
   3-Oxohexanoyl-CoA + H+ + NADH <-> (S)-3-Hydroxyhexanoyl-CoA + NAD+  (cytosol)
   Genes: fadB [b3846] or fadJ [b2341]

8. 3-hydroxyacyl-CoA dehydratase (3-hydroxyhexanoyl-CoA), EC 4.2.1.17
   (S)-3-Hydroxyhexanoyl-CoA <-> H2O + trans-Hex-2-enoyl-CoA  (cytosol)
   Genes: fadB [b3846] or fadJ [b2341]

9. acyl-CoA dehydrogenase (hexanoyl-CoA), EC 1.3.99.3
   FAD + Hexanoyl-CoA (n-C6:0CoA) <-> FADH2 + trans-Hex-2-enoyl-CoA  (cytosol)
   Genes: fadE [b0221]

10. acetyl-CoA C-acyltransferase (hexanoyl-CoA) (r), EC 2.3.1.16
   Acetyl-CoA + Hexanoyl-CoA (n-C6:0CoA) <-> 3-Oxooctanoyl-CoA + CoA  (cytosol)
   Genes: fadI [b2342] or fadA [b3845]

11. 3-hydroxyacyl-CoA dehydrogenase (3-oxooctanoyl-CoA), EC 1.1.1.35
   3-Oxooctanoyl-CoA + H+ + NADH <-> (S)-3-Hydroxyoctanoyl-CoA + NAD+  (cytosol)
   Genes: fadB [b3846] or fadJ [b2341]

12. 3-hydroxyacyl-CoA dehydratase (3-hydroxyoctanoyl-CoA), EC 4.2.1.17
   (S)-3-Hydroxyoctanoyl-CoA <-> H2O + trans-Oct-2-enoyl-CoA  (cytosol)
   Genes: fadB [b3846] or fadJ [b2341]

13. acyl-CoA dehydrogenase (octanoyl-CoA), EC 1.3.99.3
   FAD + Octanoyl-CoA (n-C8:0CoA) <-> FADH2 + trans-Oct-2-enoyl-CoA  (cytosol)
   Genes: fadE [b0221]

14. acetyl-CoA C-acyltransferase (octanoyl-CoA) (r), EC 2.3.1.16
   Acetyl-CoA + Octanoyl-CoA (n-C8:0CoA) <-> 3-Oxodecanoyl-CoA + CoA  (cytosol)
   Genes: fadI [b2342] or fadA [b3845]

15. 3-hydroxyacyl-CoA dehydrogenase (3-oxodecanoyl-CoA), EC 1.1.1.35
   3-Oxodecanoyl-CoA + H+ + NADH <-> (S)-3-Hydroxydecanoyl-CoA + NAD+  (cytosol)
   Genes: fadB [b3846] or fadJ [b2341]

16. 3-hydroxyacyl-CoA dehydratase (3-hydroxydecanoyl-CoA), EC 4.2.1.17
   (S)-3-Hydroxydecanoyl-CoA <-> trans-Dec-2-enoyl-CoA + H2O  (cytosol)
   Genes: fadB [b3846] or fadJ [b2341]

17. acyl-CoA dehydrogenase (decanoyl-CoA), EC 1.3.99.3
   Decanoyl-CoA (n-C10:0CoA) + FAD <-> trans-Dec-2-enoyl-CoA + FADH2  (cytosol)
   Genes: fadE [b0221]

18. acetyl-CoA C-acyltransferase (decanoyl-CoA) (r), EC 2.3.1.16
   Acetyl-CoA + Decanoyl-CoA (n-C10:0CoA) <-> 3-Oxododecanoyl-CoA + CoA  (cytosol)
   Genes: fadI [b2342] or fadA [b3845]

19. 3-hydroxyacyl-CoA dehydrogenase (3-oxododecanoyl-CoA), EC 1.1.1.35
   3-Oxododecanoyl-CoA + H+ + NADH <-> (S)-3-Hydroxydodecanoyl-CoA + NAD+  (cytosol)
   Genes: fadB [b3846] or fadJ [b2341]

20. 3-hydroxyacyl-CoA dehydratase (3-hydroxydodecanoyl-CoA), EC 4.2.1.17
   (S)-3-Hydroxydodecanoyl-CoA <-> trans-Dodec-2-enoyl-CoA + H2O  (cytosol)
   Genes: fadB [b3846] or fadJ [b2341]

21. acyl-CoA dehydrogenase (dodecanoyl-CoA), EC 1.3.99.3
   Dodecanoyl-CoA (n-C12:0CoA) + FAD <-> trans-Dodec-2-enoyl-CoA + FADH2  (cytosol)
   Genes: fadE [b0221]

22. acetyl-CoA C-acyltransferase (dodecanoyl-CoA) (r), EC 2.3.1.16
   Acetyl-CoA + Dodecanoyl-CoA (n-C12:0CoA) <-> 3-Oxotetradecanoyl-CoA + CoA  (cytosol)
   Genes: fadI [b2342] or fadA [b3845]

23. 3-hydroxyacyl-CoA dehydrogenase (3-oxotetradecanoyl-CoA), EC 1.1.1.35
   3-Oxotetradecanoyl-CoA + H+ + NADH <-> (S)-3-Hydroxytetradecanoyl-CoA + NAD+  (cytosol)
   Genes: fadB [b3846] or fadJ [b2341]

24. 3-hydroxyacyl-CoA dehydratase (3-hydroxytetradecanoyl-CoA), EC 4.2.1.17
   (S)-3-Hydroxytetradecanoyl-CoA <-> H2O + trans-Tetradec-2-enoyl-CoA  (cytosol)
   Genes: fadB [b3846] or fadJ [b2341]

25. acyl-CoA dehydrogenase (tetradecanoyl-CoA), EC 1.3.99.3
   FAD + Tetradecanoyl-CoA (n-C14:0CoA) <-> FADH2 + trans-Tetradec-2-enoyl-CoA  (cytosol)
   Genes: fadE [b0221]

26. 3-cis-2-trans-enoyl-CoA isomerase, EC 5.3.3.8
   Tetradecenoyl-CoA (n-C14:1CoA) <-> trans-Tetradec-2-enoyl-CoA  (cytosol)
   Genes: fadB [b3846]

27. acetyl-CoA C-acyltransferase (tetradecanoyl-CoA) (r), EC 2.3.1.16
   Acetyl-CoA + Tetradecanoyl-CoA (n-C14:0CoA) <-> 3-Oxohexadecanoyl-CoA + CoA  (cytosol)
   Genes: fadI [b2342] or fadA [b3845]

28. 3-hydroxyacyl-CoA dehydrogenase (3-oxohexadecanoyl-CoA), EC 1.1.1.35
   3-Oxohexadecanoyl-CoA + H+ + NADH <-> (S)-3-Hydroxyhexadecanoyl-CoA + NAD+  (cytosol)
   Genes: fadB [b3846] or fadJ [b2341]

29. 3-hydroxyacyl-CoA dehydratase (3-hydroxyhexadecanoyl-CoA), EC 4.2.1.17
   (S)-3-Hydroxyhexadecanoyl-CoA <-> H2O + trans-Hexadec-2-enoyl-CoA  (cytosol)
   Genes: fadB [b3846] or fadJ [b2341]

30. acyl-CoA dehydrogenase (hexadecanoyl-CoA), EC 1.3.99.3
   FAD + Palmitoyl-CoA (n-C16:0CoA) <-> FADH2 + trans-Hexadec-2-enoyl-CoA  (cytosol)
   Genes: fadE [b0221]

31. 3-cis-2-trans-enoyl-CoA isomerase, EC 5.3.3.8
   Hexadecenoyl-CoA (n-C16:1CoA) <-> trans-Hexadec-2-enoyl-CoA  (cytosol)
   Genes: fadB [b3846]

32. acetyl-CoA carboxylase, EC 6.4.1.2
   Acetyl-CoA + ATP + Bicarbonate -> ADP + H+ + Malonyl-CoA + Phosphate  (cytosol)
   Genes: accA [b0185] and accD [b2316] and accB [b3255] and accC [b3256]

33. Malonyl-CoA-ACP transacylase, EC 2.3.1.39
   acyl carrier protein + Malonyl-CoA <-> CoA + Malonyl-[acyl-carrier protein]  (cytosol)
   Genes: acpP [b1094] and fabD [b1092]

34. beta-ketoacyl-ACP synthase, EC 2.3.1.41
   Acetyl-ACP + H+ + Malonyl-[acyl-carrier protein] -> acyl carrier protein + Acetoacetyl-ACP + CO2  (cytosol)
   Genes: fabB [b2323] or fabF [b1095]

35. Acetyl-CoA ACP transacylase, EC 2.3.1.38
   acyl carrier protein + Acetyl-CoA <-> Acetyl-ACP + CoA  (cytosol)
   Genes: acpP [b1094] and fabH [b1091]

36. beta-ketoacyl-ACP synthase (2), EC 2.3.1.180
   Acetyl-CoA + H+ + Malonyl-[acyl-carrier protein] -> Acetoacetyl-ACP + CO2 + CoA  (cytosol)
   Genes: fabH [b1091]

37. Malonyl-ACP decarboxylase, EC 2.3.1, 4.1.1.87
   H+ + Malonyl-[acyl-carrier protein] -> Acetyl-ACP + CO2  (cytosol)
   Genes: fabB [b2323]

38. acyl-CoA dehydrogenase (octadecanoyl-CoA), EC 1.3.99.3
   FAD + Stearoyl-CoA (n-C18:0CoA) <-> FADH2 + trans-Octadec-2-enoyl-CoA  (cytosol)
   Genes: fadE [b0221]

39. 3-cis-2-trans-enoyl-CoA isomerase, EC 5.3.3.8
   Octadecenoyl-CoA (n-C18:1CoA) <-> trans-Octadec-2-enoyl-CoA  (cytosol)
   Genes: fadB [b3846]

40. 3-hydroxyacyl-CoA dehydratase (3-hydroxyoctadecanoyl-CoA), EC 4.2.1.17
   (S)-3-Hydroxyoctadecanoyl-CoA <-> H2O + trans-Octadec-2-enoyl-CoA  (cytosol)
   Genes: fadB [b3846] or fadJ [b2341]

41. 3-hydroxyacyl-CoA dehydrogenase (3-oxooctadecanoyl-CoA), peroxisomal, EC 1.1.1.35
   3-Oxooctadecanoyl-CoA + H+ + NADH <-> (S)-3-Hydroxyoctadecanoyl-CoA + NAD+  (cytosol)
   Genes: fadB [b3846] or fadJ [b2341]

Genes: atoB, fadI, fadA, accA, accD, accB, accC, fadE, acpP, fabH, fadB, fadJ, fabB, fabF, fabD